m1GEM (ssbio/Alveolar-Macrophage): Ether lipid metabolism
Organism: Homo sapiens
8 reactions and 28 genes.

1. 1-Alkyl-2-acyl-sn-glycero-3-phosphate phosphohydrolase (MAR07598), EC 3.1.3.4
   2-acyl-1-alkyl-sn-glycero-3-phosphate + H2O => 1-alkyl-2-acylglycerol + Pi  (cytosol)
   Genes: PLPP1 or LPIN2 or PLPPR2 or PLPPR4 or PLPPR3 or LPIN1 or PLPP2 or PLPP3

2. MAR07600, EC 2.7.8.2
   1-alkyl-2-acylglycerol + CDP-choline => 1-radyl-2-acyl-sn-glycero-3-phosphocholine + CMP + H+  (cytosol)
   Genes: CHPT1 or CEPT1

3. plasmanylcholine 2-acylhydrolase (MAR07615), EC 3.1.1.4
   1-radyl-2-acyl-sn-glycero-3-phosphocholine + H2O => 1-organyl-2-lyso-sn-glycero-3-phosphocholine + H+ + fatty acid pool  (cytosol)
   Genes: PLA2G10 or PLA2G3 or PLA2G4C or PLA2G4A or PLA2G2D or PLA2G12A or PLA2G5 or PLA2G2F or PLA2G1B or PLAAT3 or PLA2G6 or PLA2G2A or PLA2G2E or PLA2G4B

4. Acyl-CoA:1-alkyl-sn-glycero-3-phosphocholine O-acyltransferase (MAR07614), EC 2.3.1.23
   1-organyl-2-lyso-sn-glycero-3-phosphocholine + acyl-CoA pool => 1-radyl-2-acyl-sn-glycero-3-phosphocholine + CoA  (cytosol)
   Genes: LPCAT3 or LPCAT1 or LPCAT4

5. CDP-choline:1-alkyl-2-acetylglycerol cholinephosphotransferase (MAR07610), EC 2.7.8.2
   1-alkyl-2-acetyl-sn-glycerol + CDP-choline <=> 2-acetyl-1-alkyl-sn-glycero-3-phosphocholine + CMP + H+  (cytosol)
   Genes: CHPT1 or CEPT1

6. fatty acyl-CoA reduction (MAR10061)
   2 H+ + 2 NADPH + acyl-CoA pool => CoA + 2 NADP+ + Hydroxy Alkyl Chain  (peroxisome)
   Genes: FAR2

7. Acyl-CoA:1-alkenylglycerophosphoethanolamine O-acyltransferase (MAR07602), EC 2.3.1.23
   1-(1-alkenyl)-sn-glycero-3-phosphoethanolamine + acyl-CoA pool => CoA + O-1-alk-1-enyl-2-acyl-sn-glycero-3-phosphoethanolamine  (cytosol)
   Genes: LPCAT3 or LPCAT1 or LPCAT4

8. plasmenylethanolamine 2-acylhydrolase (MAR07603), EC 3.1.1.4
   H2O + O-1-alk-1-enyl-2-acyl-sn-glycero-3-phosphoethanolamine => 1-(1-alkenyl)-sn-glycero-3-phosphoethanolamine + H+ + fatty acid pool  (cytosol)
   Genes: PLA2G10 or PLA2G3 or PLA2G4C or PLA2G4A or PLA2G2D or PLA2G12A or PLA2G5 or PLA2G2F or PLA2G1B or PLAAT3 or PLA2G6 or PLA2G2A or PLA2G2E or PLA2G4B